Miscellaneous in Mycobacterium avium subsp paratuberculosis JQ5
Subsystem of AGORA2 Mycobacterium avium subsp paratuberculosis JQ5, a genome-scale metabolic model of Mycobacterium avium subsp paratuberculosis JQ5, version 2.01. It holds 14 reactions and 43 genes.
Reactions are grouped by the subsystem they have in other AGORA2 strains.

1. ADP:alpha-D-aldose-1-phosphate adenylyltransferase (AAPAT)
   ADP + beta-L-Aldose 1-phosphate ⇌ ADP-aldose + hydrogenphosphate  (cytoplasm)
   Genes: WP_016706065.1

2. Amide hydrolase (AMDH)
   Amide + Water ⇌ R total + Ammonium  (cytoplasm)
   Genes: GYW_RS0123495

3. cyclic 2,3-diphosphoglycerate synthase (CSDPGS)
   2,3-bisphosphonato-D-glycerate(5-) + ATP + proton ⇌ ADP + Cyclic 2,3-bisphospho-D-glycerate + hydrogenphosphate  (cytoplasm)
   Genes: GYW_RS27585 or WP_016706098.1

4. D-Glyceraldehyde 3-phosphate phosphatase (GLYALDPP)
   L-arginine + Glyceraldehyde 3-phosphate ⇌ proton + L-N2-(2-Carboxyethyl)arginine + hydrogenphosphate  (cytoplasm)
   Genes: GYW_RS0105780 or WP_003877298.1

5. Carboxylic Acid Dissociation (H2CO3D), EC 4.2.1.1
   Carbon dioxide + Water ⇌ proton + Bicarbonate  (cytoplasm)
   Genes: WP_020424654.1 or GYW_RS0117915 or GYW_RS0118085 or WP_003875594.1
   MetaNetX MNXR2856

6. Peptide-L-Aspartate, 2-Oxoglutarate:Oxygen Oxidoreductase (3-Hydroxylating) (HMR_9532), EC 1.14.11.16
   Peptide-L-Aspartate + 2-Oxoglutarate + O2 → Peptide-3-Hydroxy-L-Aspartate + Carbon dioxide + Succinate  (cytoplasm)
   Genes: WP_003874863.1
   Rhea 11511; KEGG R04073

7. 2-Oxo-acid carboxy-lyase (OACL)
   2-Oxocarboxylate + proton ⇌ Aldehyde + Carbon dioxide  (cytoplasm)
   Genes: GYW_RS0104385 or WP_003877322.1

8. primary_alcohol:NAD+ oxidoreductase (POHNADOR)
   Primary alcohol + Nicotinamide adenine dinucleotide ⇌ Aldehyde + proton + Nicotinamide adenine dinucleotide - reduced  (cytoplasm)
   Genes: WP_003875756.1 or WP_016705601.1 or WP_003873252.1 or WP_033719086.1 or GYW_RS0110730 or GYW_RS0118735 or WP_003874174.1 or WP_016705836.1 or GYW_RS0122720 or WP_003875290.1 or GYW_RS0114555 or GYW_RS0111190 or GYW_RS0105370

9. alcohol:NAD+ oxidoreductase (OHNADOR)
   2-Hydroxymethylnaphthalene + Nicotinamide adenine dinucleotide ⇌ 2-Naphthaldehyde + proton + Nicotinamide adenine dinucleotide - reduced  (cytoplasm)
   Genes: GYW_RS0111190 or GYW_RS0114555 or GYW_RS0105370 or WP_003875290.1 or WP_003874174.1 or GYW_RS0122720 or WP_016705836.1 or GYW_RS0110730 or GYW_RS0118735 or WP_016705601.1 or WP_003873252.1 or WP_033719086.1 or WP_003875756.1

10. alcohol:NAD+ oxidoreductase (OHOR)
   1-Hydroxymethylnaphthalene + Nicotinamide adenine dinucleotide ⇌ 1-Naphthaldehyde + proton + Nicotinamide adenine dinucleotide - reduced  (cytoplasm)
   Genes: WP_003875756.1 or WP_033719086.1 or WP_003873252.1 or WP_016705601.1 or GYW_RS0118735 or GYW_RS0110730 or GYW_RS0122720 or WP_016705836.1 or WP_003874174.1 or WP_003875290.1 or GYW_RS0105370 or GYW_RS0114555 or GYW_RS0111190

11. NAD+:peptide-diphthamide N-(ADP-D-ribosyl)transferase (PDT)
   Nicotinamide adenine dinucleotide + Peptide diphthamide ⇌ proton + Nicotinamide + Peptide N-(ADP-D-ribosyl)diphthamide  (cytoplasm)
   Genes: GYW_RS0112320 or WP_016705882.1

12. Peroxidase (Multiple Substrates) (PRDX), EC 1.11.1.21, 1.11.1.6, 1.11.1.7
   Hydrogen peroxide + methanol → formaldehyde + 2 Water  (cytoplasm)
   Genes: GYW_RS0123635 or GYW_RS0116535 or WP_003878004.1 or GYW_RS0110060 or GYW_RS0113800 or WP_003874051.1 or GYW_RS0123305 or WP_003876732.1 or WP_003875404.1 or GYW_RS0123305 or WP_003875743.1 or WP_003875792.1 or GYW_RS0106295
   Rhea 30694; KEGG R00602; MetaNetX MNXR103159

13. Secondary_alcohol:NAD+ oxidoreductase (SOHOR)
   Secondary alcohol + Nicotinamide adenine dinucleotide ⇌ proton + Ketone + Nicotinamide adenine dinucleotide - reduced  (cytoplasm)
   Genes: WP_003873252.1 or WP_033719086.1 or WP_016705601.1 or GYW_RS0118735 or GYW_RS0110730 or WP_003875756.1 or GYW_RS0105370 or GYW_RS0114555 or GYW_RS0111190 or WP_016705836.1 or GYW_RS0122720 or WP_003874174.1 or WP_003875290.1

14. S-Adenosyl-L-methionine:tRNA-uridine 3-(3-amino-3-carboxypropyl)transferase (UACPT)
   tRNA-Uridine + S-Adenosyl-L-methionine ⇌ 5-Methylthioadenosine + 5 proton + tRNA 3-(3-amino-3-carboxypropyl)-uridine  (cytoplasm)
   Genes: GYW_RS0114695 or GYW_RS0100770 or GYW_RS0109130

Genes: WP_016706065.1, GYW_RS0123495, GYW_RS27585, WP_016706098.1, GYW_RS0105780, WP_003877298.1, WP_020424654.1, GYW_RS0117915, GYW_RS0118085, WP_003875594.1, WP_003874863.1, GYW_RS0104385, WP_003877322.1, GYW_RS0111190, GYW_RS0114555, GYW_RS0105370, WP_003875290.1, WP_003874174.1, GYW_RS0122720, WP_016705836.1, GYW_RS0110730, GYW_RS0118735, WP_016705601.1, WP_003873252.1, WP_033719086.1, WP_003875756.1, GYW_RS0112320, WP_016705882.1, GYW_RS0123635, GYW_RS0116535, WP_003878004.1, GYW_RS0110060, GYW_RS0113800, WP_003874051.1, GYW_RS0123305, WP_003876732.1, WP_003875404.1, WP_003875743.1, WP_003875792.1, GYW_RS0106295, GYW_RS0114695, GYW_RS0100770, GYW_RS0109130